A KEGG organism pathway
Organism: Listeria monocytogenes M7 (serotype 4a) (Prokaryotes > Bacteria > Bacilli > Listeria)
Genes are placed on KEGG's reference pathway by orthology. The organism may not use every step.

## Reaction sequence 1
1) Uroporphyrinogen III => Precorrin 2. 2 S-Adenosyl-L-methionine + Uroporphyrinogen III <=> 2 S-Adenosyl-L-homocysteine + Precorrin 2 (R03194, EC 2.1.1.107). Catalysed by uroporphyrinogen III methyltransferase / synthase: hemD (LMM7_1206).
2) Precorrin 2 => Sirohydrochlorin. Precorrin 2 + NAD+ <=> Sirohydrochlorin + NADH + H+ (R03947, EC 1.3.1.76). Catalysed by precorrin-2 dehydrogenase: cysG (LMM7_1147).
3) Sirohydrochlorin => Cobalt-sirohydrochlorin. Sirohydrochlorin + Cobalt ion <=> Cobalt-sirohydrochlorin + 2 H+ (R05807, EC 4.99.1.3). Catalysed by sirohydrochlorin cobaltochelatase: cbiK (LMM7_1207).
4) Cobalt-sirohydrochlorin => Cobalt-factor III. Cobalt-sirohydrochlorin + S-Adenosyl-L-methionine <=> Cobalt-factor III + S-Adenosyl-L-homocysteine (R05808, EC 2.1.1.151). Catalysed by precorrin-2/cobalt-factor-2 C20-methyltransferase: cbiL (LMM7_1208).
5) Cobalt-factor III => Cobalt-precorrin 4. S-Adenosyl-L-methionine + Cobalt-factor III + Reduced acceptor <=> S-Adenosyl-L-homocysteine + Cobalt-precorrin 4 + Acceptor (R11580, EC 2.1.1.272). Catalysed by precorrin-3B C17-methyltransferase / cobalt-factor III methyltransferase: cobJ (LMM7_1204).
6) Cobalt-precorrin 4 => Cobalt-precorrin 5A. Cobalt-precorrin 4 + S-Adenosyl-L-methionine <=> Cobalt-precorrin 5A + S-Adenosyl-L-homocysteine (R05810, EC 2.1.1.271). Catalysed by precorrin-4/cobalt-precorrin-4 C11-methyltransferase: cobM (LMM7_1202).
7) Cobalt-precorrin 5A => Cobalt-precorrin 5B. Cobalt-precorrin 5A + H2O <=> Cobalt-precorrin 5B + Acetaldehyde (R07772, EC 3.7.1.12). Catalysed by cobalt-precorrin 5A hydrolase: cbiG (LMM7_1203).
8) Cobalt-precorrin 5B => Cobalt-precorrin 6. Cobalt-precorrin 5B + S-Adenosyl-L-methionine <=> Cobalt-precorrin 6 + S-Adenosyl-L-homocysteine (R07773, EC 2.1.1.195). Catalysed by cobalt-precorrin-5B (C1)-methyltransferase: cbiD (LMM7_1199).
9) Cobalt-precorrin 6 => Cobalt-dihydro-precorrin 6. Cobalt-precorrin 6 + NADH + H+ <=> Cobalt-dihydro-precorrin 6 + NAD+ (R05812, EC 1.3.1.106). Catalysed by precorrin-6A/cobalt-precorrin-6A reductase: cobK (LMM7_1205).
10) Cobalt-dihydro-precorrin 6 => Cobalt-precorrin 7. Cobalt-dihydro-precorrin 6 + S-Adenosyl-L-methionine <=> Cobalt-precorrin 7 + S-Adenosyl-L-homocysteine + CO2 (R07774, EC 2.1.1.196). Catalysed by cobalt-precorrin-6B (C15)-methyltransferase: cbiT (LMM7_1201).
11) Cobalt-precorrin 7 => Cobalt-precorrin 8. Cobalt-precorrin 7 + S-Adenosyl-L-methionine <=> Cobalt-precorrin 8 + S-Adenosyl-L-homocysteine (R07775, EC 2.1.1.289). Catalysed by cobalt-precorrin-7 (C5)-methyltransferase: cbiE (LMM7_1200).
12) Cobalt-precorrin 8 <=> Cobyrinate (R05814, EC 5.4.99.60). Catalysed by precorrin-8X/cobalt-precorrin-8 methylmutase: cobH (LMM7_1198).
13) Cobyrinate => Cob(II)yrinate a,c diamide. Cobyrinate + 2 L-Glutamine + 2 ATP + 2 H2O <=> Cob(II)yrinate a,c diamide + 2 L-Glutamate + 2 ADP + 2 Orthophosphate (R05815, EC 6.3.5.11). Catalysed by cobyrinic acid a,c-diamide synthase: cbiA (LMM7_1196).

## Reaction sequence 2
1) L-Glutamyl-tRNA(Glu) => (S)-4-Amino-5-oxopentanoate. L-Glutamyl-tRNA(Glu) + NADPH + H+ <=> (S)-4-Amino-5-oxopentanoate + tRNA(Glu) + NADP+ (R04109, EC 1.2.1.70). Catalysed by glutamyl-tRNA reductase: hemA (LMM7_1643).
2) (S)-4-Amino-5-oxopentanoate => 5-Aminolevulinate. 5-Aminolevulinate <=> (S)-4-Amino-5-oxopentanoate (R02272, EC 5.4.3.8). Catalysed by glutamate-1-semialdehyde 2,1-aminomutase: hemL (LMM7_1639), hemL (LMM7_1774).
3) 5-Aminolevulinate => Porphobilinogen. 2 5-Aminolevulinate <=> Porphobilinogen + 2 H2O (R00036, EC 4.2.1.24). Catalysed by porphobilinogen synthase: hemB (LMM7_1640).
4) Porphobilinogen => Hydroxymethylbilane. 4 Porphobilinogen + H2O <=> Hydroxymethylbilane + 4 Ammonia (R00084, EC 2.5.1.61). Catalysed by hydroxymethylbilane synthase: hemC (LMM7_1642).
5) Hydroxymethylbilane => Uroporphyrinogen III. Hydroxymethylbilane <=> Uroporphyrinogen III + H2O (R03165, EC 4.2.1.75). Catalysed by uroporphyrinogen-III synthase: hemD (LMM7_1641); uroporphyrinogen III methyltransferase / synthase: hemD.
6) Uroporphyrinogen III => Coproporphyrinogen III. Uroporphyrinogen III <=> Coproporphyrinogen III + 4 CO2 (R03197, EC 4.1.1.37). Catalysed by uroporphyrinogen decarboxylase: hemE (LMM7_2314).
7) Coproporphyrinogen III => Coproporphyrin III. Coproporphyrinogen III + 3 Oxygen <=> Coproporphyrin III + 3 Hydrogen peroxide (R04178, EC 1.3.3.15). Catalysed by protoporphyrinogen/coproporphyrinogen III oxidase: hemG (LMM7_0917).
8) Coproporphyrin III => Fe-coproporphyrin III. Fe-coproporphyrin III + 2 H+ <=> Coproporphyrin III + Fe2+ (R11329, EC 4.99.1.9). Catalysed by protoporphyrin/coproporphyrin ferrochelatase: hemH (LMM7_2313).
9) Fe-coproporphyrin III => Heme. Fe-coproporphyrin III + 2 Hydrogen peroxide <=> Heme + 2 CO2 + 4 H2O (R11522, EC 1.3.98.5). Catalysed by hydrogen peroxide-dependent heme synthase: LMM7_2215.

## Reaction sequence 3 (genes listed for only part of it)
1) L-Glutamate => L-Glutamyl-tRNA(Glu). Reaction R05578. No gene is listed for this step.
2) L-Glutamyl-tRNA(Glu) => (S)-4-Amino-5-oxopentanoate. Reaction R04109 (hemA), as in step 1 of reaction sequence 2.
3) (S)-4-Amino-5-oxopentanoate => 5-Aminolevulinate. Reaction R02272 (hemL), as in step 2 of reaction sequence 2.
4) 5-Aminolevulinate => Porphobilinogen. Reaction R00036 (hemB), as in step 3 of reaction sequence 2.
5) Porphobilinogen => Hydroxymethylbilane. Reaction R00084 (hemC), as in step 4 of reaction sequence 2.
6) Hydroxymethylbilane => Uroporphyrinogen III. Reaction R03165 (hemD), as in step 5 of reaction sequence 2.
7) Uroporphyrinogen III => Coproporphyrinogen III. Reaction R03197 (hemE), as in step 6 of reaction sequence 2.
8) Coproporphyrinogen III => Protoporphyrinogen IX. Coproporphyrinogen III + 2 S-Adenosyl-L-methionine <=> Protoporphyrinogen IX + 2 CO2 + 2 L-Methionine + 2 5'-Deoxyadenosine (R06895, EC 1.3.98.3). Catalysed by oxygen-independent coproporphyrinogen III oxidase: hemN (LMM7_1561).
9) Protoporphyrinogen IX => Protoporphyrin. Protoporphyrinogen IX + 3 Oxygen <=> Protoporphyrin + 3 Hydrogen peroxide (R03222, EC 1.3.3.4). Catalysed by protoporphyrinogen/coproporphyrinogen III oxidase: hemG.
10) Protoporphyrin => Heme. Protoporphyrin + Fe2+ <=> Heme + 2 H+ (R00310, EC 4.98.1.1). Catalysed by protoporphyrin/coproporphyrin ferrochelatase: hemH.

## Reaction sequence 4 (genes listed for only part of it)
1) Cob(II)yrinate a,c diamide => Adenosyl cobyrinate a,c diamide. 2 ATP + 2 Cob(II)yrinate a,c diamide + [Reduced NADPH---hemoprotein reductase] <=> 2 Triphosphate + 2 Adenosyl cobyrinate a,c diamide + [Oxidized NADPH---hemoprotein reductase] (R12184, EC 2.5.1.17). Catalysed by cob(I)alamin adenosyltransferase: LMM7_1214.
2) Adenosyl cobyrinate a,c diamide => Adenosyl cobyrinate hexaamide. Adenosyl cobyrinate a,c diamide + 4 L-Glutamine + 4 ATP + 4 H2O <=> Adenosyl cobyrinate hexaamide + 4 L-Glutamate + 4 Orthophosphate + 4 ADP (R05225, EC 6.3.5.10). Catalysed by adenosylcobyric acid synthase: cbiP (LMM7_1213).
3) Adenosyl cobyrinate hexaamide => Adenosyl cobinamide. ATP + Adenosyl cobyrinate hexaamide + (R)-1-Aminopropan-2-ol <=> ADP + Orthophosphate + Adenosyl cobinamide (R07302, EC 6.3.1.10). Catalysed by adenosylcobinamide-phosphate synthase: cobD (LMM7_1197).
4) Adenosyl cobinamide => Adenosyl cobinamide phosphate. Adenosyl cobinamide + ATP <=> Adenosyl cobinamide phosphate + ADP (R05221, EC 2.7.1.156). Catalysed by adenosylcobinamide kinase / adenosylcobinamide-phosphate guanylyltransferase: cobU (LMM7_1153). Alternatively: Adenosyl cobinamide + GTP <=> Adenosyl cobinamide phosphate + GDP (R06558, EC 2.7.1.156). Catalysed by adenosylcobinamide kinase / adenosylcobinamide-phosphate guanylyltransferase: cobU.
* Alternative to steps 3-4: Adenosyl cobyrinate hexaamide => Adenosyl cobinamide phosphate. Adenosyl cobyrinate hexaamide + D-1-Aminopropan-2-ol O-phosphate + ATP <=> Adenosyl cobinamide phosphate + ADP + Orthophosphate (R06529, EC 6.3.1.10). Catalysed by adenosylcobinamide-phosphate synthase: cobD.
5) Adenosyl cobinamide phosphate => Adenosine-GDP-cobinamide. Adenosyl cobinamide phosphate + GTP <=> Adenosine-GDP-cobinamide + Diphosphate (R05222, EC 2.7.7.62). Catalysed by adenosylcobinamide kinase / adenosylcobinamide-phosphate guanylyltransferase: cobU.
6) New starting compound: Dimethylbenzimidazole => N1-(5-Phospho-alpha-D-ribosyl)-5,6-dimethylbenzimidazole. Reaction R04148. No gene is listed for this step.
7) N1-(5-Phospho-alpha-D-ribosyl)-5,6-dimethylbenzimidazole => alpha-Ribazole. N1-(5-Phospho-alpha-D-ribosyl)-5,6-dimethylbenzimidazole + H2O <=> alpha-Ribazole + Orthophosphate (R04594, EC 3.1.3.73). Catalysed by alpha-ribazole phosphatase: cobC (LMM7_1155).
8) Adenosine-GDP-cobinamide + alpha-Ribazole => Cobamide coenzyme. Cobamide coenzyme + GMP <=> Adenosine-GDP-cobinamide + alpha-Ribazole (R05223, EC 2.7.8.26). Catalysed by adenosylcobinamide-GDP ribazoletransferase: cobS (LMM7_1154).

## Reaction sequence 5 (genes listed for only part of it)
1) Uroporphyrinogen III => Precorrin 2. Reaction R03194 (hemD), as in step 1 of reaction sequence 1.
2) Precorrin 2 => Precorrin 3A. S-Adenosyl-L-methionine + Precorrin 2 <=> S-Adenosyl-L-homocysteine + Precorrin 3A + H+ (R03948, EC 2.1.1.130). Catalysed by precorrin-2/cobalt-factor-2 C20-methyltransferase: cbiL.
3) Precorrin 3A => Precorrin 3B. Reaction R05217. No gene is listed for this step.
4) Precorrin 3B => Precorrin 4. S-Adenosyl-L-methionine + Precorrin 3B <=> S-Adenosyl-L-homocysteine + Precorrin 4 (R05180, EC 2.1.1.131). Catalysed by precorrin-3B C17-methyltransferase / cobalt-factor III methyltransferase: cobJ.
5) Precorrin 4 => Precorrin 5. S-Adenosyl-L-methionine + Precorrin 4 <=> S-Adenosyl-L-homocysteine + Precorrin 5 (R05181, EC 2.1.1.133). Catalysed by precorrin-4/cobalt-precorrin-4 C11-methyltransferase: cobM.
6) Precorrin 5 => Precorrin 6X. Reaction R05219. No gene is listed for this step.
7) Precorrin 6X => Precorrin 6Y. Precorrin 6Y + NADP+ <=> Precorrin 6X + NADPH + H+ (R05150, EC 1.3.1.54). Catalysed by precorrin-6A/cobalt-precorrin-6A reductase: cobK.
8) Precorrin 6Y => Precorrin 8X. Reaction R05149. No gene is listed for this step.
9) Precorrin 8X <=> Hydrogenobyrinate (R05177, EC 5.4.99.61). Catalysed by precorrin-8X/cobalt-precorrin-8 methylmutase: cobH.
10) Hydrogenobyrinate => Hydrogenobyrinate a,c diamide. Hydrogenobyrinate + 2 L-Glutamine + 2 ATP + 2 H2O <=> Hydrogenobyrinate a,c diamide + 2 Orthophosphate + 2 L-Glutamate + 2 ADP (R05224, EC 6.3.5.9). Catalysed by cobyrinic acid a,c-diamide synthase: cbiA.
11) Hydrogenobyrinate a,c diamide => Cob(II)yrinate a,c diamide. Reaction R05227. No gene is listed for this step.

## Further reactions
* Cob(I)yrinate a,c diamide => Adenosyl cobyrinate a,c diamide. Cob(I)yrinate a,c diamide + ATP <=> Adenosyl cobyrinate a,c diamide + Triphosphate (R05220, EC 2.5.1.17). Catalysed by cob(I)alamin adenosyltransferase: LMM7_1214.
* Uroporphyrinogen I => Coproporphyrinogen I. Uroporphyrinogen I <=> Coproporphyrinogen I + 4 CO2 (R04972, EC 4.1.1.37). Catalysed by uroporphyrinogen decarboxylase: hemE.
* Heme => Heme O. Heme + H2O + trans,trans-Farnesyl diphosphate <=> Heme O + Diphosphate (R07411, EC 2.5.1.141). Catalysed by heme o synthase: ctaB (LMM7_2145).
* Heme O => Heme A. Heme O + H2O + 2 Acceptor <=> Heme A + 2 Reduced acceptor (R07412, EC 1.17.99.9). Catalysed by heme a synthase: ctaA (LMM7_2146).
* Heme => 5-Oxo-delta-bilirubin + Fe2+. Heme + 5 Reduced acceptor + 4 Oxygen <=> 5-Oxo-delta-bilirubin + Fe2+ + Formaldehyde + 5 Acceptor + 4 H2O (R10468, EC 1.14.99.48). Catalysed by heme oxygenase (staphylobilin-producing): isdG (LMM7_0504).
* Cob(I)alamin => Cobamide coenzyme. ATP + Cob(I)alamin <=> Triphosphate + Cobamide coenzyme (R01492, EC 2.5.1.154, 2.5.1.17). Catalysed by cob(I)alamin adenosyltransferase: LMM7_1214; ethanolamine utilization cobalamin adenosyltransferase: eutT (LMM7_1187).
* L-Threonine => L-Threonine O-3-phosphate. L-Threonine + ATP <=> L-Threonine O-3-phosphate + ADP (R06531, EC 2.7.1.177). Catalysed by L-threonine kinase: pduX (LMM7_1176).
* L-Threonine O-3-phosphate => D-1-Aminopropan-2-ol O-phosphate. L-Threonine O-3-phosphate <=> D-1-Aminopropan-2-ol O-phosphate + CO2 (R06530, EC 4.1.1.81). Catalysed by threonine-phosphate decarboxylase: LMM7_1175.
* Cobinamide => Adenosyl cobinamide. ATP + Cobinamide <=> Triphosphate + Adenosyl cobinamide (R07268, EC 2.5.1.17). Catalysed by cob(I)alamin adenosyltransferase: LMM7_1214.

Name of this pathway: Porphyrin metabolism - Listeria monocytogenes M7 (serotype 4a)
KEGG pathway lmq00860
Class: Metabolism > Metabolism of cofactors and vitamins

## Modules complete in this genome
* Heme biosynthesis, bacteria, glutamyl-tRNA => coproporphyrin III => heme (M00926)
* Cobalamin biosynthesis, anaerobic, uroporphyrinogen III => sirohydrochlorin => cobyrinate a,c-diamide (M00924)
